One subsystem of bin_101 (msysbio/microbetag), a genome-scale metabolic model of an organism or community that the file does not name: 7 reactions and 2 genes.
The model file names no subsystems; reactions are grouped by the subsystem or pathway that their identifiers have in BiGG, VMH, KEGG or MetaCyc, so a group may be only a fragment of its pathway.

reaction | equation | compartment | EC | gene rule | PMID
Benzoate 1,2-dioxygenase | Benzoate + H+ + Nicotinamide adenine dinucleotide - reduced + O2 → Cis-1,2-Dihydroxycyclohexa-3,5-diene-1-carboxylate + Nicotinamide adenine dinucleotide | cytosol | 1.14.12.10 | - | -
1,2-dihydrodihydroxybenzoate dehydrogenase | Cis-1,2-Dihydroxycyclohexa-3,5-diene-1-carboxylate + Nicotinamide adenine dinucleotide → Catechol + CO2 + Nicotinamide adenine dinucleotide - reduced | cytosol | 1.3.1.25 | - | -
Catechol 1,2-dioxygenase; | Catechol + O2 → Cis,cis-Muconate + 2 H+ | cytosol | 1.13.11.1 | - | -
Muconate cycloisomerase | Cis,cis-Muconate + H+ ⇌ Mucolactone | cytosol | 5.5.1.1 | c_000000004142_5 | -
Mucolactone isomerase | Mucolactone ⇌ 5-Oxo-4,5-dihydrofuran-2-acetate | cytosol | 5.3.3.4 | - | -
3-oxoadipate enol-lactone hydrolase | 5-Oxo-4,5-dihydrofuran-2-acetate + H2O → 3-Oxoadipate + H+ | cytosol | 3.1.1.24 | c_000000083967_1 | -
3-oxoadipate CoA-transferase | 3-Oxoadipate + Succinyl-CoA → 3-Oxoadipyl-CoA + Succinate | cytosol | 2.8.3.6 | - | -

Genes: c_000000004142_5, c_000000083967_1

Subsystem: Aromatic Compounds Degradation, B Ketoadipate pathway